Cardiolipin Biosynthesis CL(18:1(11Z)/20:4(5Z,8Z,11Z,14Z)/20:4(5Z,8Z,11Z,14Z)/20:4(5Z,8Z,11Z,14Z)) (SMP0085242, PW086260)

Organism: Caenorhabditis elegans
Category: Metabolite Pathway / Metabolic

Summary
Cardiolipin (CL) is an important component of the inner mitochondrial membrane where it constitutes about 20% of the total lipid composition. It is essential for the optimal function of numerous enzymes that are involved in mitochondrial energy metabolism (Wikipedia). Cardiolipin biosynthesis occurs mainly in the mitochondria, but there also exists an alternative synthesis route for CDP-diacylglycerol that takes place in the endoplasmic reticulum. This second route may supplement this pathway. All membrane-localized enzymes are coloured dark green in the image. First, dihydroxyacetone phosphate (or glycerone phosphate) from glycolysis is used by the cytosolic enzyme glycerol-3-phosphate dehydrogenase [NAD(+)] to synthesize sn-glycerol 3-phosphate. Second, the mitochondrial outer membrane enzyme glycerol-3-phosphate acyltransferase esterifies an acyl-group to the sn-1 position of sn-glycerol 3-phosphate to form 1-acyl-sn-glycerol 3-phosphate (lysophosphatidic acid or LPA). Third, the enzyme 1-acyl-sn-glycerol-3-phosphate acyltransferase converts LPA into phosphatidic acid (PA or 1,2-diacyl-sn-glycerol 3-phosphate) by esterifying an acyl-group to the sn-2 position of the glycerol backbone. PA is then transferred to the inner mitochondrial membrane to continue cardiolipin synthesis. Fourth, magnesium-dependent phosphatidate cytidylyltransferase catalyzes the conversion of PA into CDP-diacylglycerol. Fifth, CDP-diacylglycerol--glycerol-3-phosphate 3-phosphatidyltransferase synthesizes phosphatidylglycerophosphate (PGP). Sixth, phosphatidylglycerophosphatase and protein-tyrosine phosphatase dephosphorylates PGP to form phosphatidylglycerol (PG). Last, cardiolipin synthase catalyzes the synthesis of cardiolipin by transferring a phosphatidyl group from a second CDP-diacylglycerol to PG.

Steps
1. NADH + Dihydroxyacetone phosphate + Hydrogen Ion => NAD + Glycerol 3-phosphate; catalysed by Glycerol-3-phosphate dehydrogenase [NAD(+)], cytoplasmic (gpdh-2)
2. Glycerol 3-phosphate + cis-Vaccenoyl-CoA => Coenzyme A + LPA(18:1(11Z)/0:0); catalysed by Probable glycerol-3-phosphate acyltransferase, mitochondrial (acl-6)
3. Arachidonyl-CoA + LPA(18:1(11Z)/0:0) => Coenzyme A + PA(18:1(11Z)/20:4(5Z,8Z,11Z,14Z)); catalysed by Putative 1-acyl-sn-glycerol-3-phosphate acyltransferase acl-1 (acl-1)
4. Transport: PA(18:1(11Z)/20:4(5Z,8Z,11Z,14Z)) [Mitochondrial Outer Membrane] => PA(18:1(11Z)/20:4(5Z,8Z,11Z,14Z)) [Mitochondrial Inner Membrane]
5. Cytidine triphosphate + PA(18:1(11Z)/20:4(5Z,8Z,11Z,14Z)) => CDP-DG(18:1(11Z)/20:4(5Z,8Z,11Z,14Z)) + Pyrophosphate; catalysed by Phosphatidate cytidylyltransferase (cdgs-1); EC 2.7.7.41
6. CDP-DG(18:1(11Z)/20:4(5Z,8Z,11Z,14Z)) + Glycerol 3-phosphate => Cytidine monophosphate + PGP(18:1(11Z)/20:4(5Z,8Z,11Z,14Z)); catalysed by CDP-diacylglycerol--glycerol-3-phosphate 3-phosphatidyltransferase (pgs-1); EC 2.7.8.5
7. Water + PGP(18:1(11Z)/20:4(5Z,8Z,11Z,14Z)) => PG(18:1(11Z)/20:4(5Z,8Z,11Z,14Z)) + Phosphate; catalysed by Uncharacterized protein (F13D11.3)
8. PG(18:1(11Z)/20:4(5Z,8Z,11Z,14Z)) + CDP-DG(20:4(5Z,8Z,11Z,14Z)/20:4(5Z,8Z,11Z,14Z)) => Cytidine monophosphate + CL(18:1(11Z)/20:4(5Z,8Z,11Z,14Z)/20:4(5Z,8Z,11Z,14Z)/20:4(5Z,8Z,11Z,14Z)); catalysed by Probable cardiolipin synthase (CMP-forming) (crls-1)

Linked pathways
Glycolysis via Dihydroxyacetone phosphate

Proteins
Probable glycerol-3-phosphate dehydrogenase 2 (gpdh-2, P34517); Probable cardiolipin synthase (CMP-forming) (crls-1, O01916); Uncharacterized protein (F13D11.3, Q19388); CDP-diacylglycerol--glycerol-3-phosphate 3-phosphatidyltransferase (pgs-1, Q9BL79); Phosphatidate cytidylyltransferase (cdgs-1, P53439); Putative 1-acyl-sn-glycerol-3-phosphate acyltransferase acl-1 (acl-1, Q93841); Probable glycerol-3-phosphate acyltransferase, mitochondrial (acl-6, Q22949)

Metabolites
Arachidonyl-CoA; CDP-DG(18:1(11Z)/20:4(5Z,8Z,11Z,14Z)); CDP-DG(20:4(5Z,8Z,11Z,14Z)/20:4(5Z,8Z,11Z,14Z)); CL(18:1(11Z)/20:4(5Z,8Z,11Z,14Z)/20:4(5Z,8Z,11Z,14Z)/20:4(5Z,8Z,11Z,14Z)); Coenzyme A; Cytidine monophosphate; Cytidine triphosphate; Dihydroxyacetone phosphate; Glycerol 3-phosphate; Hydrogen Ion; LPA(18:1(11Z)/0:0); NAD; NADH; PA(18:1(11Z)/20:4(5Z,8Z,11Z,14Z)); PG(18:1(11Z)/20:4(5Z,8Z,11Z,14Z)); PGP(18:1(11Z)/20:4(5Z,8Z,11Z,14Z)); Phosphate; Pyrophosphate; Water; cis-Vaccenoyl-CoA

References
PMID 22409430, PMID 28978773, PMID 26121959, PMID 7906398, PMID 9851916, PMID 24449268